Arginine and proline metabolism in Bacteroides pectinophilus CAG:437
Subsystem of 1263051.0 (lanl/friendlyNets), a genome-scale metabolic model of Bacteroides pectinophilus CAG:437. It holds 17 reactions and 17 genes.
The model file names no subsystems; reactions are grouped by the subsystem or pathway that their identifiers have in BiGG, VMH, KEGG or MetaCyc, so a group may be only a fragment of its pathway.

1. N2-Acetyl-L-ornithine:2-oxoglutarate aminotransferase, EC 2.6.1.11
   2-Oxoglutarate + N-Acetylornithine <-> 2-Acetamido-5-oxopentanoate + L-Glutamate  (cytosol)
   Genes: CDD55632.1

2. ATP:L-glutamate 5-phosphotransferase, EC 2.7.2.11
   L-Glutamate + ATP -> L-Glutamyl 5-phosphate + ADP  (cytosol)
   Genes: CDD56668.1

3. L-glutamate-5-semialdehyde:NADP+ 5-oxidoreductase (phosphorylating), EC 1.2.1.41
   NADPH + H+ + L-Glutamyl 5-phosphate -> L-Glutamate5-semialdehyde + NADP + Phosphate  (cytosol)
   Genes: CDD56672.1

4. L-glutamate 5-semialdehyde dehydratase (spontaneous)
   L-Glutamate5-semialdehyde -> H2O + H+ + 1-Pyrroline-5-carboxylate  (cytosol)

5. L-Proline:NADP+ 5-oxidoreductase, EC 1.5.1.2
   NADP + L-Proline <-> 1-Pyrroline-5-carboxylate + NADPH + 2 H+  (cytosol)
   Genes: CDD55556.1

6. L-Proline:NAD+ 5-oxidoreductase, EC 1.5.1.2
   NAD + L-Proline <-> NADH + 2 H+ + 1-Pyrroline-5-carboxylate  (cytosol)
   Genes: CDD55556.1

7. Acetyl-CoA:L-glutamate N-acetyltransferase, EC 2.3.1.1
   Acetyl-CoA + L-Glutamate -> N-Acetyl-L-glutamate + CoA + H+  (cytosol)
   Genes: CDD55630.1 or CDD55920.1 or CDD56416.1 or CDD56722.1

8. N2-Acetyl-L-ornithine:L-glutamate N-acetyltransferase, EC 2.3.1.35
   N-Acetylornithine + L-Glutamate <-> Ornithine + N-Acetyl-L-glutamate  (cytosol)
   Genes: CDD55630.1

9. L-ornithine carboxy-lyase (putrescine-forming), EC 4.1.1.17
   Ornithine + H+ -> Putrescine + CO2  (cytosol)
   Genes: CDD57709.1

10. carboxyspermidine:NADP+ oxidoreductase, EC 1.5.1.-, 1.5.1.43
   NADPH + H+ + Putrescine + L-Aspartate4-semialdehyde <-> H2O + NADP + (2S)-2-amino-5-[(3-aminopropyl)amino]pentanoate  (cytosol)
   Genes: CDD58906.1

11. carboxyspermidine carboxy-lyase (spermidine-forming), EC 4.1.1.-, 4.1.1.96
   (2S)-2-amino-5-[(3-aminopropyl)amino]pentanoate + H+ -> CO2 + Spermidine  (cytosol)
   Genes: CDD58908.1

12. Carbamoyl-phosphate:L-ornithine carbamoyltransferase, EC 2.1.3.3
   Ornithine + Carbamoylphosphate -> Phosphate + H+ + Citrulline  (cytosol)
   Genes: CDD56059.1

13. ATP:N-acetyl-L-glutamate 5-phosphotransferase, EC 2.7.2.8
   ATP + N-Acetyl-L-glutamate <-> n-acetylglutamyl-phosphate + ADP  (cytosol)
   Genes: CDD55631.1

14. N-acetyl-L-glutamate-5-semialdehyde:NADP+ 5-oxidoreductase (phosphrylating), EC 1.2.1.38
   NADPH + H+ + n-acetylglutamyl-phosphate -> NADP + Phosphate + 2-Acetamido-5-oxopentanoate  (cytosol)
   Genes: CDD55629.1

15. L-arginine carboxy-lyase (agmatine-forming), EC 4.1.1.19
   L-Arginine + H+ -> Agmatine + CO2  (cytosol)
   Genes: CDD57709.1 or CDD58902.1

16. Agmatine iminohydrolase, EC 3.5.3.12
   H2O + Agmatine -> NH3 + N-Carbamoylputrescine  (cytosol)
   Genes: CDD58767.1

17. N-Carbamoylputrescine amidohydrolase, EC 3.5.1.53
   N-Carbamoylputrescine + H2O + 2 H+ -> CO2 + NH3 + Putrescine  (cytosol)
   Genes: CDD58766.1

Genes: CDD56668.1, CDD55630.1, CDD55920.1, CDD56416.1, CDD56722.1, CDD57709.1, CDD55632.1, CDD58902.1, CDD55631.1, CDD55556.1, CDD58766.1, CDD56672.1, CDD55629.1, CDD58767.1, CDD56059.1, CDD58908.1, CDD58906.1